One subsystem of AGORA2 Escherichia coli DEC6E, a genome-scale metabolic model of Escherichia coli DEC6E, version 2.01: 1156 reactions (part 1 of 5).

1. 1,5-Diaminopentane diffusion extracellular to periplasm
   1,5-Diaminopentane [extracellular space] <=> 1,5-Diaminopentane [periplasm]

2. Lysine/Cadaverine antiporter, periplasmatic
   1,5-Diaminopentane [cytosol] + H+ [periplasm] + L-lysine [periplasm] <=> 1,5-Diaminopentane [periplasm] + H+ [cytosol] + L-lysine [cytosol]

3. L-lysine reversible transport via proton symport, periplasmatic
   H+ [periplasm] + L-lysine [periplasm] <=> H+ [cytosol] + L-lysine [cytosol]

4. L-lysine transport out via proton antiport (cytoplasm to extracellular), periplasmatic
   H+ [periplasm] + L-lysine [cytosol] => H+ [cytosol] + L-lysine [periplasm]

5. L-lysine diffusion extracellular to periplasm
   L-lysine [extracellular space] <=> L-lysine [periplasm]

6. 1,5-Diaminopentane (cadaverine) export, periplasmatic
   1,5-Diaminopentane [cytosol] => 1,5-Diaminopentane [periplasm]

7. 1-hydroxy S-ibuprofen-glucuronide diffusion extracellular to periplasm
   1-hydroxy S-ibuprofen-glucuronide [extracellular space] <=> 1-hydroxy S-ibuprofen-glucuronide [periplasm]

8. Glucuronate transport in via proton symport (in),1-hydroxy S-ibuprofen-glucuronide, periplasmatic
   1-hydroxy S-ibuprofen-glucuronide [periplasm] + H+ [periplasm] => 1-hydroxy S-ibuprofen-glucuronide [cytosol] + H+ [cytosol]

9. beta-glucuronidase reaction product export,1-hydroxy S-ibuprofen, periplasmatic
   1-hydroxy S-ibuprofen [cytosol] => 1-hydroxy S-ibuprofen [periplasm]

10. 1-hydroxy S-ibuprofen diffusion extracellular to periplasm
   1-hydroxy S-ibuprofen [extracellular space] <=> 1-hydroxy S-ibuprofen [periplasm]

11. 1-OH-midazolam-glucuronide diffusion extracellular to periplasm
   1-OH-midazolam-glucuronide [extracellular space] <=> 1-OH-midazolam-glucuronide [periplasm]

12. Glucuronate transport in via proton symport 1-OH-midazolam-glucuronide, periplasmatic
   1-OH-midazolam-glucuronide [periplasm] + H+ [periplasm] => 1-OH-midazolam-glucuronide [cytosol] + H+ [cytosol]

13. beta-glucuronidase reaction product export 1-OH-midazolam, periplasmatic
   1-OH-midazolam [cytosol] => 1-OH-midazolam [periplasm]

14. 1-OH-midazolam diffusion extracellular to periplasm
   1-OH-midazolam [extracellular space] <=> 1-OH-midazolam [periplasm]

15. 2-Dehydro-3-deoxy-D-gluconate diffusion extracellular to periplasm
   2-Dehydro-3-deoxy-D-gluconate [extracellular space] <=> 2-Dehydro-3-deoxy-D-gluconate [periplasm]

16. 2-dehydro-3-deoxy-D-gluconate transport via proton symport, reversible, periplasmatic
   2-Dehydro-3-deoxy-D-gluconate [periplasm] + H+ [periplasm] <=> 2-Dehydro-3-deoxy-D-gluconate [cytosol] + H+ [cytosol]

17. 2-Demethylmenaquinone 8 diffusion extracellular to periplasm
   2-Demethylmenaquinone 8 [extracellular space] <=> 2-Demethylmenaquinone 8 [periplasm]

18. 2-Demethylmenaquinone 8 uptake via ABC transporter, periplasmatic
   2-Demethylmenaquinone 8 [periplasm] + ATP [cytosol] + H2O [cytosol] => 2-Demethylmenaquinone 8 [cytosol] + ADP [cytosol] + H+ [cytosol] + phosphate [cytosol]

19. 2-hydroxy-atorvastatin-acyl-glucuronide diffusion extracellular to periplasm
   2-hydroxy-atorvastatin-acyl-glucuronide [extracellular space] <=> 2-hydroxy-atorvastatin-acyl-glucuronide [periplasm]

20. Glucuronate transport in via proton symport 2-hydroxy-atorvastatin-acyl-glucuronide, periplasmatic
   2-hydroxy-atorvastatin-acyl-glucuronide [periplasm] + H+ [periplasm] => 2-hydroxy-atorvastatin-acyl-glucuronide [cytosol] + H+ [cytosol]

21. beta-glucuronidase reaction product export 2-hydroxy-atorvastatin-acid / ortho-hydroxy-atorvastatin acid, periplasmatic
   2-hydroxy-atorvastatin-acid / ortho-hydroxy-atorvastatin acid [cytosol] => 2-hydroxy-atorvastatin-acid / ortho-hydroxy-atorvastatin acid [periplasm]

22. 2-hydroxy-atorvastatin-acid / ortho-hydroxy-atorvastatin acid diffusion extracellular to periplasm
   2-hydroxy-atorvastatin-acid / ortho-hydroxy-atorvastatin acid [extracellular space] <=> 2-hydroxy-atorvastatin-acid / ortho-hydroxy-atorvastatin acid [periplasm]

23. 2-hydroxy-atorvastatin-lactone-glucuronide diffusion extracellular to periplasm
   2-hydroxy-atorvastatin-lactone-glucuronide [extracellular space] <=> 2-hydroxy-atorvastatin-lactone-glucuronide [periplasm]

24. Glucuronate transport in via proton symport 2-hydroxy-atorvastatin-lactone-glucuronide, periplasmatic
   2-hydroxy-atorvastatin-lactone-glucuronide [periplasm] + H+ [periplasm] => 2-hydroxy-atorvastatin-lactone-glucuronide [cytosol] + H+ [cytosol]

25. beta-glucuronidase reaction product export 2-hydroxy-atorvastatin-lactone / ortho-hydroxy-atorvastatin lactone, periplasmatic
   2-hydroxy-atorvastatin-lactone / ortho-hydroxy-atorvastatin lactone [cytosol] => 2-hydroxy-atorvastatin-lactone / ortho-hydroxy-atorvastatin lactone [periplasm]

26. 2-hydroxy-atorvastatin-lactone / ortho-hydroxy-atorvastatin lactone diffusion extracellular to periplasm
   2-hydroxy-atorvastatin-lactone / ortho-hydroxy-atorvastatin lactone [extracellular space] <=> 2-hydroxy-atorvastatin-lactone / ortho-hydroxy-atorvastatin lactone [periplasm]

27. 2-hydroxy S-ibuprofen-glucuronide diffusion extracellular to periplasm
   2-hydroxy S-ibuprofen-glucuronide [extracellular space] <=> 2-hydroxy S-ibuprofen-glucuronide [periplasm]

28. Glucuronate transport in via proton symport (in),2-hydroxy S-ibuprofen-glucuronide, periplasmatic
   2-hydroxy S-ibuprofen-glucuronide [periplasm] + H+ [periplasm] => 2-hydroxy S-ibuprofen-glucuronide [cytosol] + H+ [cytosol]

29. beta-glucuronidase reaction product export,2-hydroxy-S-ibuprofen, periplasmatic
   2-hydroxy-S-ibuprofen [cytosol] => 2-hydroxy-S-ibuprofen [periplasm]

30. 2-hydroxy-S-ibuprofen diffusion extracellular to periplasm
   2-hydroxy-S-ibuprofen [extracellular space] <=> 2-hydroxy-S-ibuprofen [periplasm]

31. 2-Hydroxyphenylacetate diffusion extracellular to periplasm
   2-Hydroxyphenylacetate [extracellular space] <=> 2-Hydroxyphenylacetate [periplasm]

32. 2-Hydroxyphenylacetate transport in via proton symport reversible, periplasmatic
   2-Hydroxyphenylacetate [periplasm] + H+ [periplasm] <=> 2-Hydroxyphenylacetate [cytosol] + H+ [cytosol]

33. 2-Oxobutanoate diffusion extracellular to periplasm
   2-Oxobutanoate [extracellular space] <=> 2-Oxobutanoate [periplasm]

34. 2-Oxobutanoate transport via proton symport, reversible, periplasmatic
   2-Oxobutanoate [periplasm] + H+ [periplasm] <=> 2-Oxobutanoate [cytosol] + H+ [cytosol]

35. 2-Hydroxy Carbamazepine Glucuronide diffusion extracellular to periplasm
   2-Hydroxy Carbamazepine Glucuronide [extracellular space] <=> 2-Hydroxy Carbamazepine Glucuronide [periplasm]

36. Glucuronate transport in via proton symport 2-Hydroxy Carbamazepine Glucuronide, periplasmatic
   2-Hydroxy Carbamazepine Glucuronide [periplasm] + H+ [periplasm] => 2-Hydroxy Carbamazepine Glucuronide [cytosol] + H+ [cytosol]

37. beta-glucuronidase reaction product export 2-Hydroxycarbamazepine, periplasmatic
   2-Hydroxycarbamazepine [cytosol] => 2-Hydroxycarbamazepine [periplasm]

38. 2-Hydroxycarbamazepine diffusion extracellular to periplasm
   2-Hydroxycarbamazepine [extracellular space] <=> 2-Hydroxycarbamazepine [periplasm]

39. 2-Hydroxymetronidazole Glucuronide diffusion extracellular to periplasm
   2-Hydroxymetronidazole Glucuronide [extracellular space] <=> 2-Hydroxymetronidazole Glucuronide [periplasm]

40. Glucuronate transport in via proton symport 2-Hydroxymetronidazole Glucuronide, periplasmatic
   2-Hydroxymetronidazole Glucuronide [periplasm] + H+ [periplasm] => 2-Hydroxymetronidazole Glucuronide [cytosol] + H+ [cytosol]

41. beta-glucuronidase reaction product export 2-Hydroxymetronidazole, periplasmatic
   2-Hydroxymetronidazole [cytosol] => 2-Hydroxymetronidazole [periplasm]

42. 2-Hydroxymetronidazole diffusion extracellular to periplasm
   2-Hydroxymetronidazole [extracellular space] <=> 2-Hydroxymetronidazole [periplasm]

43. (3,4-dihydroxyphenyl)acetate diffusion extracellular to periplasm
   (3,4-dihydroxyphenyl)acetate [extracellular space] <=> (3,4-dihydroxyphenyl)acetate [periplasm]

44. (3,4-dihydroxyphenyl)acetate transport in via proton symport reversible, periplasmatic
   (3,4-dihydroxyphenyl)acetate [periplasm] + H+ [periplasm] <=> (3,4-dihydroxyphenyl)acetate [cytosol] + H+ [cytosol]

45. L-dopa diffusion extracellular to periplasm
   L-dopa [extracellular space] <=> L-dopa [periplasm]

46. L-Dopa/Dopamine antiport, periplasmatic
   L-dopa [periplasm] + Dopamine [cytosol] <=> L-dopa [cytosol] + Dopamine [periplasm]

47. Dopamine diffusion extracellular to periplasm
   Dopamine [extracellular space] <=> Dopamine [periplasm]

48. 3-hydroxy S-ibuprofen-glucuronide diffusion extracellular to periplasm
   3-hydroxy S-ibuprofen-glucuronide [extracellular space] <=> 3-hydroxy S-ibuprofen-glucuronide [periplasm]

49. Glucuronate transport in via proton symport (in),3-hydroxy S-ibuprofen-glucuronide, periplasmatic
   3-hydroxy S-ibuprofen-glucuronide [periplasm] + H+ [periplasm] => 3-hydroxy S-ibuprofen-glucuronide [cytosol] + H+ [cytosol]

50. beta-glucuronidase reaction product export,3-hydroxy S-ibuprofen, periplasmatic
   3-hydroxy S-ibuprofen [cytosol] => 3-hydroxy S-ibuprofen [periplasm]

51. 3-hydroxy S-ibuprofen diffusion extracellular to periplasm
   3-hydroxy S-ibuprofen [extracellular space] <=> 3-hydroxy S-ibuprofen [periplasm]

52. 3-Hydroxyphenylacetate diffusion extracellular to periplasm
   3-Hydroxyphenylacetate [extracellular space] <=> 3-Hydroxyphenylacetate [periplasm]

53. 3-Hydroxyphenylacetate transport in via proton symport reversible, periplasmatic
   3-Hydroxyphenylacetate [periplasm] + H+ [periplasm] <=> 3-Hydroxyphenylacetate [cytosol] + H+ [cytosol]

54. beta-glucuronidase reaction product export 3-methoxy-acetaminophen, periplasmatic
   3-methoxy-acetaminophen [cytosol] => 3-methoxy-acetaminophen [periplasm]

55. 3-methoxy-acetaminophen diffusion extracellular to periplasm
   3-methoxy-acetaminophen [extracellular space] <=> 3-methoxy-acetaminophen [periplasm]

56. 3-Hydroxy Carbamazepine Glucuronide diffusion extracellular to periplasm
   3-Hydroxy Carbamazepine Glucuronide [extracellular space] <=> 3-Hydroxy Carbamazepine Glucuronide [periplasm]

57. Glucuronate transport in via proton symport 3-Hydroxy Carbamazepine Glucuronide, periplasmatic
   3-Hydroxy Carbamazepine Glucuronide [periplasm] + H+ [periplasm] => 3-Hydroxy Carbamazepine Glucuronide [cytosol] + H+ [cytosol]

58. beta-glucuronidase reaction product export 3-Hydroxycarbamazepine, periplasmatic
   3-Hydroxycarbamazepine [cytosol] => 3-Hydroxycarbamazepine [periplasm]

59. 3-Hydroxycarbamazepine diffusion extracellular to periplasm
   3-Hydroxycarbamazepine [extracellular space] <=> 3-Hydroxycarbamazepine [periplasm]

60. 3-Hydroxydesloratadine Glucuronide diffusion extracellular to periplasm
   3-Hydroxydesloratadine Glucuronide [extracellular space] <=> 3-Hydroxydesloratadine Glucuronide [periplasm]

61. Glucuronate transport in via proton symport 3-Hydroxydesloratadine Glucuronide, periplasmatic
   3-Hydroxydesloratadine Glucuronide [periplasm] + H+ [periplasm] => 3-Hydroxydesloratadine Glucuronide [cytosol] + H+ [cytosol]

62. beta-glucuronidase reaction product export 3-Hydroxydesloratadine, periplasmatic
   3-Hydroxydesloratadine [cytosol] => 3-Hydroxydesloratadine [periplasm]

63. 3-Hydroxydesloratadine diffusion extracellular to periplasm
   3-Hydroxydesloratadine [extracellular space] <=> 3-Hydroxydesloratadine [periplasm]

64. 3-Hydroxy N-Desethylamiodarone Glucuronide (3-Hydroxy_MDEA_Glc) (M15) diffusion extracellular to periplasm
   3-Hydroxy N-Desethylamiodarone Glucuronide (3-Hydroxy_MDEA_Glc) (M15) [extracellular space] <=> 3-Hydroxy N-Desethylamiodarone Glucuronide (3-Hydroxy_MDEA_Glc) (M15) [periplasm]

65. Glucuronate transport in via proton symport 3-Hydroxy N-Desethylamiodarone Glucuronide (3-Hydroxy_MDEA_Glc) (M15), periplasmatic
   3-Hydroxy N-Desethylamiodarone Glucuronide (3-Hydroxy_MDEA_Glc) (M15) [periplasm] + H+ [periplasm] => 3-Hydroxy N-Desethylamiodarone Glucuronide (3-Hydroxy_MDEA_Glc) (M15) [cytosol] + H+ [cytosol]

66. beta-glucuronidase reaction product export 3-Hydroxy N-Desethylamiodarone (3-Hydroxy_MDEA) (M8), periplasmatic
   3-Hydroxy N-Desethylamiodarone (3-Hydroxy_MDEA) (M8) [cytosol] => 3-Hydroxy N-Desethylamiodarone (3-Hydroxy_MDEA) (M8) [periplasm]

67. 3-Hydroxy N-Desethylamiodarone (3-Hydroxy_MDEA) (M8) diffusion extracellular to periplasm
   3-Hydroxy N-Desethylamiodarone (3-Hydroxy_MDEA) (M8) [extracellular space] <=> 3-Hydroxy N-Desethylamiodarone (3-Hydroxy_MDEA) (M8) [periplasm]

68. 3-Hydroxymorphinan O-Glucuronide diffusion extracellular to periplasm
   3-Hydroxymorphinan O-Glucuronide [extracellular space] <=> 3-Hydroxymorphinan O-Glucuronide [periplasm]

69. Glucuronate transport in via proton symport 3-Hydroxymorphinan O-Glucuronide, periplasmatic
   3-Hydroxymorphinan O-Glucuronide [periplasm] + H+ [periplasm] => 3-Hydroxymorphinan O-Glucuronide [cytosol] + H+ [cytosol]

70. beta-glucuronidase reaction product export 3-Hydroxymorphinan, periplasmatic
   3-Hydroxymorphinan [cytosol] => 3-Hydroxymorphinan [periplasm]

71. 3-Hydroxymorphinan diffusion extracellular to periplasm
   3-Hydroxymorphinan [extracellular space] <=> 3-Hydroxymorphinan [periplasm]

72. 4-Aminobutanoate diffusion extracellular to periplasm
   4-Aminobutanoate [extracellular space] <=> 4-Aminobutanoate [periplasm]

73. Transport of 4-Aminobutyrate  via Proton Symport, Reversible, periplasmatic
   4-Aminobutanoate [periplasm] + H+ [periplasm] <=> 4-Aminobutanoate [cytosol] + H+ [cytosol]

74. 4-Aminobenzoate diffusion extracellular to periplasm
   4-Aminobenzoate [extracellular space] <=> 4-Aminobenzoate [periplasm]

75. 4-aminobenzoic acid transport via proton symport, periplasmatic
   4-Aminobenzoate [periplasm] + H+ [periplasm] => 4-Aminobenzoate [cytosol] + H+ [cytosol]

76. 4-Dehydroxytempol 1-O-Glucuronide diffusion extracellular to periplasm
   4-Dehydroxytempol 1-O-Glucuronide [extracellular space] <=> 4-Dehydroxytempol 1-O-Glucuronide [periplasm]

77. Glucuronate transport in via proton symport 4-Dehydroxytempol 1-O-Glucuronide, periplasmatic
   4-Dehydroxytempol 1-O-Glucuronide [periplasm] + H+ [periplasm] => 4-Dehydroxytempol 1-O-Glucuronide [cytosol] + H+ [cytosol]

78. beta-glucuronidase reaction product export 4-Dehydroxytempol, periplasmatic
   4-Dehydroxytempol [cytosol] => 4-Dehydroxytempol [periplasm]

79. 4-Dehydroxytempol diffusion extracellular to periplasm
   4-Dehydroxytempol [extracellular space] <=> 4-Dehydroxytempol [periplasm]

80. 4-OH-midazolam-glucuronide diffusion extracellular to periplasm
   4-OH-midazolam-glucuronide [extracellular space] <=> 4-OH-midazolam-glucuronide [periplasm]

81. Glucuronate transport in via proton symport 4-OH-midazolam-glucuronide, periplasmatic
   4-OH-midazolam-glucuronide [periplasm] + H+ [periplasm] => 4-OH-midazolam-glucuronide [cytosol] + H+ [cytosol]

82. (4-hydroxyphenyl)acetaldehyde diffusion extracellular to periplasm
   (4-hydroxyphenyl)acetaldehyde [extracellular space] <=> (4-hydroxyphenyl)acetaldehyde [periplasm]

83. (4-hydroxyphenyl)acetaldehyde transport in via proton symport reversible, periplasmatic
   (4-hydroxyphenyl)acetaldehyde [periplasm] + H+ [periplasm] <=> (4-hydroxyphenyl)acetaldehyde [cytosol] + H+ [cytosol]

84. beta-glucuronidase reaction product export 4-OH-midazolam, periplasmatic
   4-OH-midazolam [cytosol] => 4-OH-midazolam [periplasm]

85. 4-OH-midazolam diffusion extracellular to periplasm
   4-OH-midazolam [extracellular space] <=> 4-OH-midazolam [periplasm]

86. 4-Hydroxydiclofenac Glucuronide diffusion extracellular to periplasm
   4-Hydroxydiclofenac Glucuronide [extracellular space] <=> 4-Hydroxydiclofenac Glucuronide [periplasm]

87. Glucuronate transport in via proton symport 4-Hydroxydiclofenac Glucuronide, periplasmatic
   4-Hydroxydiclofenac Glucuronide [periplasm] + H+ [periplasm] => 4-Hydroxydiclofenac Glucuronide [cytosol] + H+ [cytosol]

88. beta-glucuronidase reaction product export 4-Hydroxydiclofenac, periplasmatic
   4-Hydroxydiclofenac [cytosol] => 4-Hydroxydiclofenac [periplasm]

89. 4-Hydroxydiclofenac diffusion extracellular to periplasm
   4-Hydroxydiclofenac [extracellular space] <=> 4-Hydroxydiclofenac [periplasm]

90. 4-Hydroxybenzyl Ketoprofen Glucuronide diffusion extracellular to periplasm
   4-Hydroxybenzyl Ketoprofen Glucuronide [extracellular space] <=> 4-Hydroxybenzyl Ketoprofen Glucuronide [periplasm]

91. Glucuronate transport in via proton symport 4-Hydroxybenzyl Ketoprofen Glucuronide, periplasmatic
   4-Hydroxybenzyl Ketoprofen Glucuronide [periplasm] + H+ [periplasm] => 4-Hydroxybenzyl Ketoprofen Glucuronide [cytosol] + H+ [cytosol]

92. beta-glucuronidase reaction product export 4-Hydroxybenzyl Ketoprofen, periplasmatic
   4-Hydroxybenzyl Ketoprofen [cytosol] => 4-Hydroxybenzyl Ketoprofen [periplasm]

93. 4-Hydroxybenzyl Ketoprofen diffusion extracellular to periplasm
   4-Hydroxybenzyl Ketoprofen [extracellular space] <=> 4-Hydroxybenzyl Ketoprofen [periplasm]

94. 4-Hydroxy Levamisole Glucuronide diffusion extracellular to periplasm
   4-Hydroxy Levamisole Glucuronide [extracellular space] <=> 4-Hydroxy Levamisole Glucuronide [periplasm]

95. Glucuronate transport in via proton symport 4-Hydroxy Levamisole Glucuronide, periplasmatic
   4-Hydroxy Levamisole Glucuronide [periplasm] + H+ [periplasm] => 4-Hydroxy Levamisole Glucuronide [cytosol] + H+ [cytosol]

96. beta-glucuronidase reaction product export 4-Hydroxy Levamisole (M1), periplasmatic
   4-Hydroxy Levamisole (M1) [cytosol] => 4-Hydroxy Levamisole (M1) [periplasm]

97. 4-Hydroxy Levamisole (M1) diffusion extracellular to periplasm
   4-Hydroxy Levamisole (M1) [extracellular space] <=> 4-Hydroxy Levamisole (M1) [periplasm]

98. 4-Hydroxymethamphetamine Glucuronide diffusion extracellular to periplasm
   4-Hydroxymethamphetamine Glucuronide [extracellular space] <=> 4-Hydroxymethamphetamine Glucuronide [periplasm]

99. Glucuronate transport in via proton symport 4-Hydroxymethamphetamine Glucuronide, periplasmatic
   4-Hydroxymethamphetamine Glucuronide [periplasm] + H+ [periplasm] => 4-Hydroxymethamphetamine Glucuronide [cytosol] + H+ [cytosol]

100. beta-glucuronidase reaction product export 4-Hydroxymethamphetamine, periplasmatic
   4-Hydroxymethamphetamine [cytosol] => 4-Hydroxymethamphetamine [periplasm]

101. 4-Hydroxymethamphetamine diffusion extracellular to periplasm
   4-Hydroxymethamphetamine [extracellular space] <=> 4-Hydroxymethamphetamine [periplasm]

102. 4-Hydroxypropranolol Glucuronide diffusion extracellular to periplasm
   4-Hydroxypropranolol Glucuronide [extracellular space] <=> 4-Hydroxypropranolol Glucuronide [periplasm]

103. Glucuronate transport in via proton symport 4-Hydroxypropranolol Glucuronide, periplasmatic
   4-Hydroxypropranolol Glucuronide [periplasm] + H+ [periplasm] => 4-Hydroxypropranolol Glucuronide [cytosol] + H+ [cytosol]

104. beta-glucuronidase reaction product export 4-Hydroxypropanolol, periplasmatic
   4-Hydroxypropanolol [cytosol] => 4-Hydroxypropanolol [periplasm]

105. 4-Hydroxypropanolol diffusion extracellular to periplasm
   4-Hydroxypropanolol [extracellular space] <=> 4-Hydroxypropanolol [periplasm]

106. 4-Hydroxy Triazolam Glucuronide diffusion extracellular to periplasm
   4-Hydroxy Triazolam Glucuronide [extracellular space] <=> 4-Hydroxy Triazolam Glucuronide [periplasm]

107. Glucuronate transport in via proton symport 4-Hydroxy Triazolam Glucuronide, periplasmatic
   4-Hydroxy Triazolam Glucuronide [periplasm] + H+ [periplasm] => 4-Hydroxy Triazolam Glucuronide [cytosol] + H+ [cytosol]

108. beta-glucuronidase reaction product export 4-Hydroxytriazolam, periplasmatic
   4-Hydroxytriazolam [cytosol] => 4-Hydroxytriazolam [periplasm]

109. 4-Hydroxytriazolam diffusion extracellular to periplasm
   4-Hydroxytriazolam [extracellular space] <=> 4-Hydroxytriazolam [periplasm]

110. 4-Hydroxyvoriconazole Glucuronide diffusion extracellular to periplasm
   4-Hydroxyvoriconazole Glucuronide [extracellular space] <=> 4-Hydroxyvoriconazole Glucuronide [periplasm]

111. Glucuronate transport in via proton symport 4-Hydroxyvoriconazole Glucuronide, periplasmatic
   4-Hydroxyvoriconazole Glucuronide [periplasm] + H+ [periplasm] => 4-Hydroxyvoriconazole Glucuronide [cytosol] + H+ [cytosol]

112. beta-glucuronidase reaction product export 4-Hydroxyvoriconazole, periplasmatic
   4-Hydroxyvoriconazole [cytosol] => 4-Hydroxyvoriconazole [periplasm]

113. 4-Hydroxyvoriconazole diffusion extracellular to periplasm
   4-Hydroxyvoriconazole [extracellular space] <=> 4-Hydroxyvoriconazole [periplasm]

114. 5-aminosalicylic acid (Mesalamine) diffusion extracellular to periplasm
   5-Aminosalicylic Acid (Mesalamine) [extracellular space] <=> 5-Aminosalicylic Acid (Mesalamine) [periplasm]

115. 5-aminosalicylic acid permease, periplasmatic
   5-Aminosalicylic Acid (Mesalamine) [periplasm] <=> 5-Aminosalicylic Acid (Mesalamine) [cytosol]

116. 5-Fluorouracil diffusion extracellular to periplasm
   5-Fluorouracil [extracellular space] <=> 5-Fluorouracil [periplasm]

117. 5-Fluorouracil transport via Faciliated Diffusion, periplasmatic
   5-Fluorouracil [periplasm] <=> 5-Fluorouracil [cytosol]

118. 5-Methyltetrahydrofolate diffusion extracellular to periplasm
   5-Methyltetrahydrofolate [extracellular space] <=> 5-Methyltetrahydrofolate [periplasm]

119. 5-hydroxy-fluvastatin-glucuronide diffusion extracellular to periplasm
   5-hydroxy-fluvastatin-glucuronide [extracellular space] <=> 5-hydroxy-fluvastatin-glucuronide [periplasm]

120. Glucuronate transport in via proton symport 5-hydroxy-fluvastatin-glucuronide, periplasmatic
   5-hydroxy-fluvastatin-glucuronide [periplasm] + H+ [periplasm] => 5-hydroxy-fluvastatin-glucuronide [cytosol] + H+ [cytosol]

121. beta-glucuronidase reaction product export 5-hydroxy-fluvastatin, periplasmatic
   5-hydroxy-fluvastatin [cytosol] => 5-hydroxy-fluvastatin [periplasm]

122. 5-hydroxy-fluvastatin diffusion extracellular to periplasm
   5-hydroxy-fluvastatin [extracellular space] <=> 5-hydroxy-fluvastatin [periplasm]

123. 5-Hydroxy-Sulfapyridine-O-Glucuronide diffusion extracellular to periplasm
   5-Hydroxy-Sulfapyridine-O-Glucuronide [extracellular space] <=> 5-Hydroxy-Sulfapyridine-O-Glucuronide [periplasm]

124. Glucuronate transport in via proton symport 5-Hydroxy-Sulfapyridine-O-Glucuronide, periplasmatic
   5-Hydroxy-Sulfapyridine-O-Glucuronide [periplasm] + H+ [periplasm] => 5-Hydroxy-Sulfapyridine-O-Glucuronide [cytosol] + H+ [cytosol]

125. beta-glucuronidase reaction product export 5-Hydroxy-Sulfapyridine, periplasmatic
   5-Hydroxy-Sulfapyridine [cytosol] => 5-Hydroxy-Sulfapyridine [periplasm]

126. 5-Hydroxy-Sulfapyridine diffusion extracellular to periplasm
   5-Hydroxy-Sulfapyridine [extracellular space] <=> 5-Hydroxy-Sulfapyridine [periplasm]

127. 6-beta-OH-gliclazide-glucuronide diffusion extracellular to periplasm
   6-beta-OH-gliclazide-glucuronide [extracellular space] <=> 6-beta-OH-gliclazide-glucuronide [periplasm]

128. Glucuronate transport in via proton symport 6-beta-OH-gliclazide-glucuronide, periplasmatic
   6-beta-OH-gliclazide-glucuronide [periplasm] + H+ [periplasm] => 6-beta-OH-gliclazide-glucuronide [cytosol] + H+ [cytosol]

129. beta-glucuronidase reaction product export 6-beta-OH-gliclazide, periplasmatic
   6-beta-OH-gliclazide [cytosol] => 6-beta-OH-gliclazide [periplasm]

130. 6-beta-OH-gliclazide diffusion extracellular to periplasm
   6-beta-OH-gliclazide [extracellular space] <=> 6-beta-OH-gliclazide [periplasm]

131. 6-hydroxy-fluvastatin-glucuronide diffusion extracellular to periplasm
   6-hydroxy-fluvastatin-glucuronide [extracellular space] <=> 6-hydroxy-fluvastatin-glucuronide [periplasm]

132. Glucuronate transport in via proton symport 6-hydroxy-fluvastatin-glucuronide, periplasmatic
   6-hydroxy-fluvastatin-glucuronide [periplasm] + H+ [periplasm] => 6-hydroxy-fluvastatin-glucuronide [cytosol] + H+ [cytosol]

133. beta-glucuronidase reaction product export 6-hydroxy-fluvastatin, periplasmatic
   6-hydroxy-fluvastatin [cytosol] => 6-hydroxy-fluvastatin [periplasm]

134. 6-hydroxy-fluvastatin diffusion extracellular to periplasm
   6-hydroxy-fluvastatin [extracellular space] <=> 6-hydroxy-fluvastatin [periplasm]

135. 7-Aminoclonazepam diffusion extracellular to periplasm
   7-Aminoclonazepam [extracellular space] <=> 7-Aminoclonazepam [periplasm]

136. 7-beta-OH-gliclazide-glucuronide diffusion extracellular to periplasm
   7-beta-OH-gliclazide-glucuronide [extracellular space] <=> 7-beta-OH-gliclazide-glucuronide [periplasm]

137. Glucuronate transport in via proton symport (in),7-beta-OH-gliclazide-glucuronide, periplasmatic
   7-beta-OH-gliclazide-glucuronide [periplasm] + H+ [periplasm] => 7-beta-OH-gliclazide-glucuronide [cytosol] + H+ [cytosol]

138. beta-glucuronidase reaction product export,7-beta-OH-gliclazide, periplasmatic
   7-beta-OH-gliclazide [cytosol] => 7-beta-OH-gliclazide [periplasm]

139. 7-beta-OH-gliclazide diffusion extracellular to periplasm
   7-beta-OH-gliclazide [extracellular space] <=> 7-beta-OH-gliclazide [periplasm]

140. 7-Dehydrochenodeoxycholate diffusion extracellular to periplasm
   7-Dehydrochenodeoxycholate [extracellular space] <=> 7-Dehydrochenodeoxycholate [periplasm]

141. 3alpha,12alpha-Dihydroxy-7-oxo-5beta-cholanate diffusion extracellular to periplasm
   3alpha,12alpha-Dihydroxy-7-oxo-5beta-cholanate [extracellular space] <=> 3alpha,12alpha-Dihydroxy-7-oxo-5beta-cholanate [periplasm]

142. Bile acid transport, 7-Dehydrocholate, periplasmatic
   3alpha,12alpha-Dihydroxy-7-oxo-5beta-cholanate [periplasm] + H+ [periplasm] <=> 3alpha,12alpha-Dihydroxy-7-oxo-5beta-cholanate [cytosol] + H+ [cytosol]

143. 7-hydroxy-Efavirenz Glucuronide diffusion extracellular to periplasm
   7-hydroxy-Efavirenz Glucuronide [extracellular space] <=> 7-hydroxy-Efavirenz Glucuronide [periplasm]

144. Glucuronate transport in via proton symport 7-hydroxy-Efavirenz Glucuronide, periplasmatic
   7-hydroxy-Efavirenz Glucuronide [periplasm] + H+ [periplasm] => 7-hydroxy-Efavirenz Glucuronide [cytosol] + H+ [cytosol]

145. beta-glucuronidase reaction product export 7-hydroxy-Efavirenz, periplasmatic
   7-hydroxy-Efavirenz [cytosol] => 7-hydroxy-Efavirenz [periplasm]

146. 7-hydroxy-Efavirenz diffusion extracellular to periplasm
   7-hydroxy-Efavirenz [extracellular space] <=> 7-hydroxy-Efavirenz [periplasm]

147. 8,14-Dihydroxyefavirenz Glucuronide diffusion extracellular to periplasm
   8,14-Dihydroxyefavirenz Glucuronide [extracellular space] <=> 8,14-Dihydroxyefavirenz Glucuronide [periplasm]

148. Glucuronate transport in via proton symport 8 14-Dihydroxyefavirenz Glucuronide, periplasmatic
   8,14-Dihydroxyefavirenz Glucuronide [periplasm] + H+ [periplasm] => 8,14-Dihydroxyefavirenz Glucuronide [cytosol] + H+ [cytosol]

149. beta-glucuronidase reaction product export 8 14-Dihydroxyefavirenz, periplasmatic
   8,14-Dihydroxyefavirenz [cytosol] => 8,14-Dihydroxyefavirenz [periplasm]

150. 8,14-Dihydroxyefavirenz diffusion extracellular to periplasm
   8,14-Dihydroxyefavirenz [extracellular space] <=> 8,14-Dihydroxyefavirenz [periplasm]

151. 8-hydroxy-Efavirenz Glucuronide diffusion extracellular to periplasm
   8-hydroxy-Efavirenz Glucuronide [extracellular space] <=> 8-hydroxy-Efavirenz Glucuronide [periplasm]

152. Glucuronate transport in via proton symport 8-hydroxy-Efavirenz Glucuronide, periplasmatic
   8-hydroxy-Efavirenz Glucuronide [periplasm] + H+ [periplasm] => 8-hydroxy-Efavirenz Glucuronide [cytosol] + H+ [cytosol]

153. beta-glucuronidase reaction product export 8-hydroxy-Efavirenz, periplasmatic
   8-hydroxy-Efavirenz [cytosol] => 8-hydroxy-Efavirenz [periplasm]

154. 8-hydroxy-Efavirenz diffusion extracellular to periplasm
   8-hydroxy-Efavirenz [extracellular space] <=> 8-hydroxy-Efavirenz [periplasm]

155. N-Acetyl-5-Aminosalicylic Acid permease, periplasmatic
   N-Acetyl-5-Aminosalicylic Acid [cytosol] <=> N-Acetyl-5-Aminosalicylic Acid [periplasm]

156. N-Acetyl-5-Aminosalicylic Acid diffusion extracellular to periplasm
   N-Acetyl-5-Aminosalicylic Acid [extracellular space] <=> N-Acetyl-5-Aminosalicylic Acid [periplasm]

157. acetoacetate diffusion extracellular to periplasm
   Acetoacetate [extracellular space] <=> Acetoacetate [periplasm]

158. Acetoacetate Transport via Proton Symport, periplasmatic
   Acetoacetate [periplasm] + H+ [periplasm] <=> Acetoacetate [cytosol] + H+ [cytosol]

159. acetaldehyde diffusion extracellular to periplasm
   Acetaldehyde [extracellular space] <=> Acetaldehyde [periplasm]

160. Acetaldehyde Reversible Transport, periplasmatic
   Acetaldehyde [periplasm] <=> Acetaldehyde [cytosol]

161. N-acetyl-D-glucosamine diffusion extracellular to periplasm
   N-acetyl-D-glucosamine [extracellular space] <=> N-acetyl-D-glucosamine [periplasm]

162. N-Acetyl-D-glucosamine transport via PEP:Pyr PTS, periplasmatic
   N-acetyl-D-glucosamine [periplasm] + Phosphoenolpyruvate [cytosol] => N-acetyl-D-glucosamine 6-phosphate(2-) [cytosol] + Pyruvate [cytosol]

163. N-Acetylisoniazid permease, periplasmatic
   N-Acetylisoniazid [cytosol] <=> N-Acetylisoniazid [periplasm]

164. N-Acetylisoniazid diffusion extracellular to periplasm
   N-Acetylisoniazid [extracellular space] <=> N-Acetylisoniazid [periplasm]

165. Acetaminophen glucuronide diffusion extracellular to periplasm
   Acetaminophen glucuronide [extracellular space] <=> Acetaminophen glucuronide [periplasm]

166. Glucuronate transport in via proton symport Acetaminophen glucuronide, periplasmatic
   Acetaminophen glucuronide [periplasm] + H+ [periplasm] => Acetaminophen glucuronide [cytosol] + H+ [cytosol]

167. Acetaminophen Glucuronide diffusion extracellular to periplasm
   Acetaminophen Glucuronide [extracellular space] <=> Acetaminophen Glucuronide [periplasm]

168. Glucuronate transport in via proton symport Acetaminophen Glucuronide, periplasmatic
   Acetaminophen Glucuronide [periplasm] + H+ [periplasm] => Acetaminophen Glucuronide [cytosol] + H+ [cytosol]

169. beta-glucuronidase reaction product export Acetaminophen, periplasmatic
   acetaminophen/ paracetamol [cytosol] => acetaminophen/ paracetamol [periplasm]

170. acetaminophen/ paracetamol diffusion extracellular to periplasm
   acetaminophen/ paracetamol [extracellular space] <=> acetaminophen/ paracetamol [periplasm]

171. Acetyl 4-Aminobenzoylglycine Glucuronide diffusion extracellular to periplasm
   Acetyl 4-Aminobenzoylglycine Glucuronide [extracellular space] <=> Acetyl 4-Aminobenzoylglycine Glucuronide [periplasm]

172. Glucuronate transport in via proton symport Acetyl 4-Aminobenzoylglycine Glucuronide, periplasmatic
   Acetyl 4-Aminobenzoylglycine Glucuronide [periplasm] + H+ [periplasm] => Acetyl 4-Aminobenzoylglycine Glucuronide [cytosol] + H+ [cytosol]

173. beta-glucuronidase reaction product export Acetyl 4-Aminobenzoylglycine, periplasmatic
   Acetyl 4-Aminobenzoylglycine [cytosol] => Acetyl 4-Aminobenzoylglycine [periplasm]

174. Acetyl 4-Aminobenzoylglycine diffusion extracellular to periplasm
   Acetyl 4-Aminobenzoylglycine [extracellular space] <=> Acetyl 4-Aminobenzoylglycine [periplasm]

175. acetate diffusion extracellular to periplasm
   Acetate [extracellular space] <=> Acetate [periplasm]

176. acetate transporter, periplasmatic
   Acetate [periplasm] <=> Acetate [cytosol]

177. Adenosine diffusion extracellular to periplasm
   Adenosine [extracellular space] <=> Adenosine [periplasm]

178. Adenosine Transport Cnt3, periplasmatic
   Adenosine [periplasm] + H+ [periplasm] <=> Adenosine [cytosol] + H+ [cytosol]

179. Adenosylcobalamin diffusion extracellular to periplasm
   Adenosylcobalamin [extracellular space] <=> Adenosylcobalamin [periplasm]

180. Adenosylcobalamin transport via ABC system, periplasmatic
   Adenosylcobalamin [periplasm] + ATP [cytosol] + H2O [cytosol] => Adenosylcobalamin [cytosol] + ADP [cytosol] + H+ [cytosol] + phosphate [cytosol]

181. Release of B12 by SIMPle Diffusion, periplasmatic
   Adenosylcobalamin [cytosol] => Adenosylcobalamin [periplasm]

182. 2-Oxoglutarate diffusion extracellular to periplasm
   2-Oxoglutarate [extracellular space] <=> 2-Oxoglutarate [periplasm]

183. 2-oxoglutarate reversible transport via symport, periplasmatic
   2-Oxoglutarate [periplasm] + H+ [periplasm] <=> 2-Oxoglutarate [cytosol] + H+ [cytosol]

184. L-alanyl-L-aspartate diffusion extracellular to periplasm
   L-alanyl-L-aspartate [extracellular space] <=> L-alanyl-L-aspartate [periplasm]

185. L-alanyl-L-aspartate transport via ABC system, periplasmatic
   L-alanyl-L-aspartate [periplasm] + ATP [cytosol] + H2O [cytosol] => ADP [cytosol] + L-alanyl-L-aspartate [cytosol] + H+ [cytosol] + phosphate [cytosol]

186. L-alanyl-L-glutamine diffusion extracellular to periplasm
   L-alanyl-L-glutamine [extracellular space] <=> L-alanyl-L-glutamine [periplasm]

187. L-alanyl-L-glutamine transport via ABC system, periplasmatic
   L-alanyl-L-glutamine [periplasm] + ATP [cytosol] + H2O [cytosol] => ADP [cytosol] + L-alanyl-L-glutamine [cytosol] + H+ [cytosol] + phosphate [cytosol]

188. L-alanyl-L-glutamate diffusion extracellular to periplasm
   L-alanyl-L-glutamate [extracellular space] <=> L-alanyl-L-glutamate [periplasm]

189. L-alanyl-L-glutamate transport via ABC system, periplasmatic
   L-alanyl-L-glutamate [periplasm] + ATP [cytosol] + H2O [cytosol] => ADP [cytosol] + L-alanyl-L-glutamate [cytosol] + H+ [cytosol] + phosphate [cytosol]

190. L-alanylglycine diffusion extracellular to periplasm
   L-alanylglycine [extracellular space] <=> L-alanylglycine [periplasm]

191. L-alanylglycine transport via ABC system, periplasmatic
   L-alanylglycine [periplasm] + ATP [cytosol] + H2O [cytosol] => ADP [cytosol] + L-alanylglycine [cytosol] + H+ [cytosol] + phosphate [cytosol]

192. L-alanyl-L-histidine diffusion extracellular to periplasm
   L-alanyl-L-histidine [extracellular space] <=> L-alanyl-L-histidine [periplasm]

193. L-alanyl-L-histidine transport via ABC system, periplasmatic
   L-alanyl-L-histidine [periplasm] + ATP [cytosol] + H2O [cytosol] => ADP [cytosol] + L-alanyl-L-histidine [cytosol] + H+ [cytosol] + phosphate [cytosol]

194. L-alanyl-L-leucine diffusion extracellular to periplasm
   L-alanyl-L-leucine [extracellular space] <=> L-alanyl-L-leucine [periplasm]

195. L-alanyl-L-leucine transport via ABC system, periplasmatic
   L-alanyl-L-leucine [periplasm] + ATP [cytosol] + H2O [cytosol] => ADP [cytosol] + L-alanyl-L-leucine [cytosol] + H+ [cytosol] + phosphate [cytosol]

196. L-alanyl-L-threonine diffusion extracellular to periplasm
   L-alanyl-L-threonine [extracellular space] <=> L-alanyl-L-threonine [periplasm]

197. L-alanyl-L-threonine transport via ABC system, periplasmatic
   L-alanyl-L-threonine [periplasm] + ATP [cytosol] + H2O [cytosol] => ADP [cytosol] + L-alanyl-L-threonine [cytosol] + H+ [cytosol] + phosphate [cytosol]

198. D-alanine diffusion extracellular to periplasm
   D-alanine [extracellular space] <=> D-alanine [periplasm]

199. D-Alanine Transport via Proton Symport, periplasmatic
   D-alanine [periplasm] + H+ [periplasm] <=> D-alanine [cytosol] + H+ [cytosol]

200. L-alanine diffusion extracellular to periplasm
   L-alanine [extracellular space] <=> L-alanine [periplasm]

201. Transport of Alanine via Pat4, periplasmatic
   L-alanine [periplasm] <=> L-alanine [cytosol]

202. L-alanine transport in via proton symport, periplasmatic
   L-alanine [periplasm] + H+ [periplasm] => L-alanine [cytosol] + H+ [cytosol]

203. 4-Hydroxyalprazolam Glucuronide diffusion extracellular to periplasm
   4-Hydroxyalprazolam Glucuronide [extracellular space] <=> 4-Hydroxyalprazolam Glucuronide [periplasm]

204. Glucuronate transport in via proton symport 4-Hydroxyalprazolam Glucuronide, periplasmatic
   4-Hydroxyalprazolam Glucuronide [periplasm] + H+ [periplasm] => 4-Hydroxyalprazolam Glucuronide [cytosol] + H+ [cytosol]

205. beta-glucuronidase reaction product export 4-Hydroxyalprazolam, periplasmatic
   4-Hydroxyalprazolam [cytosol] => 4-Hydroxyalprazolam [periplasm]

206. 4-Hydroxyalprazolam diffusion extracellular to periplasm
   4-Hydroxyalprazolam [extracellular space] <=> 4-Hydroxyalprazolam [periplasm]

207. Alpha-Hydroxyalprazolam Glucuronide diffusion extracellular to periplasm
   Alpha-Hydroxyalprazolam Glucuronide [extracellular space] <=> Alpha-Hydroxyalprazolam Glucuronide [periplasm]

208. Glucuronate transport in via proton symport Alpha-Hydroxyalprazolam Glucuronide, periplasmatic
   Alpha-Hydroxyalprazolam Glucuronide [periplasm] + H+ [periplasm] => Alpha-Hydroxyalprazolam Glucuronide [cytosol] + H+ [cytosol]

209. beta-glucuronidase reaction product export Alpha-Hydroxyalprazolam, periplasmatic
   Alpha-Hydroxyalprazolam [cytosol] => Alpha-Hydroxyalprazolam [periplasm]

210. Alpha-Hydroxyalprazolam diffusion extracellular to periplasm
   Alpha-Hydroxyalprazolam [extracellular space] <=> Alpha-Hydroxyalprazolam [periplasm]

211. Desmethylalfentanil Glucuronide (AM14 Glucuronide) diffusion extracellular to periplasm
   Desmethylalfentanil Glucuronide (AM14 Glucuronide) [extracellular space] <=> Desmethylalfentanil Glucuronide (AM14 Glucuronide) [periplasm]

212. Glucuronate transport in via proton symport Desmethylalfentanil Glucuronide (AM14 Glucuronide), periplasmatic
   Desmethylalfentanil Glucuronide (AM14 Glucuronide) [periplasm] + H+ [periplasm] => Desmethylalfentanil Glucuronide (AM14 Glucuronide) [cytosol] + H+ [cytosol]

213. beta-glucuronidase reaction product export Desmethylalfentanil (AM14), periplasmatic
   Desmethylalfentanil (AM14) [cytosol] => Desmethylalfentanil (AM14) [periplasm]

214. Desmethylalfentanil (AM14) diffusion extracellular to periplasm
   Desmethylalfentanil (AM14) [extracellular space] <=> Desmethylalfentanil (AM14) [periplasm]

Subsystem: Transport, periplasmatic